Starch and sucrose metabolism in Pseudomonas putida GB 1
Subsystem of AGORA2 Pseudomonas putida GB 1, a genome-scale metabolic model of Pseudomonas putida GB 1, version 2.01. It holds 9 reactions and 7 genes.
Reactions are grouped by the subsystem they have in other AGORA2 strains.

1. 1,4-beta-D-Glucan glucohydrolase, reversible, EC 3.2.1.21
   cellobiose + Water <-> 2 beta D-glucose  (cytoplasm)
   Genes: PPUTGB1_RS22305

2. glycogen synthase (ADPGlc), EC 2.4.1.21
   ADP alpha-D-glucoside(2-) -> ADP + Glycogen + proton  (cytoplasm)
   Genes: PPUTGB1_RS18440

3. glycogen phosphorylase
   Glycogen + hydrogenphosphate -> D-Glucose 1-phosphate  (cytoplasm)
   Genes: PPUTGB1_RS25730

4. maltose trehalose isomerase, EC 5.4.99.16
   Trehalose <-> Maltose  (cytoplasm)
   Genes: PPUTGB1_RS18485 or PPUTGB1_RS14545

5. Amylomaltase (maltotriose), EC 2.4.1.25
   Maltose + maltotriose -> D-glucose + Maltotetraose  (cytoplasm)
   Genes: PPUTGB1_RS18450

6. Amylomaltase (maltotetraose), EC 2.4.1.25
   Maltose + Maltotetraose -> D-glucose + maltopentaose  (cytoplasm)
   Genes: PPUTGB1_RS18450

7. Amylomaltase (maltopentaose), EC 2.4.1.25
   Maltose + maltopentaose -> D-glucose + Maltohexaose  (cytoplasm)
   Genes: PPUTGB1_RS18450

8. Amylomaltase (maltohexaose), EC 2.4.1.25
   Maltose + Maltohexaose -> D-glucose + maltoheptaose  (cytoplasm)
   Genes: PPUTGB1_RS18450

9. maltose O-acetyltransferase, EC 2.3.1.79
   Acetyl-CoA + Maltose <-> Acetyl-maltose + Coenzyme A  (cytoplasm)
   Genes: PPUTGB1_RS14385

Genes: PPUTGB1_RS18450, PPUTGB1_RS22305, PPUTGB1_RS25730, PPUTGB1_RS18440, PPUTGB1_RS14385, PPUTGB1_RS18485, PPUTGB1_RS14545